Cysteine metabolism in Chlamydomonas reinhardtii
Subsystem of iCre1355_hetero (pramotec/GSMN_chlamy), a genome-scale metabolic model of Chlamydomonas reinhardtii. It holds 15 reactions and 21 genes.

1. cystathionine beta-lyase, cystine, EC 4.4.1.1, 4.4.1.8, 4.4.1.
   L-Cystine + H2O -> Pyruvate + Ammonium + Thiocysteine  (chloroplast)
   Genes: Cre16.g669550.t1.2

2. cystathionine beta-lyase, EC 4.4.1.1, 4.4.1.28, 4.4.1.8
   Hydrogen sulfide + Pyruvate + Ammonium + H+ -> L-Cysteine + H2O  (chloroplast)
   Genes: Cre16.g669550.t1.2

3. cysteine dioxygenase, EC 1.13.11.20
   L-Cysteine + O2 -> 3-Sulfino-L-alanine + H+  (chloroplast)
   Genes: Cre03.g163950.t1.1 or Cre03.g174400.t1.2

4. aspartate aminotransferase, glutamate forming, EC 2.6.1.1
   3-Sulfino-L-alanine + 2-Oxoglutarate -> 3-Sulfinopyruvate + L-Glutamate  (chloroplast)
   Genes: Cre02.g097900.t1.2 or Cre09.g387726.t1.1 or Cre02.g147302.t1.1

5. aspartate aminotransferase, cysteate forming, EC 2.6.1.1
   L-Cysteate + 2-Oxoglutarate <-> 3-Sulfopyruvate + L-Glutamate  (chloroplast)
   Genes: Cre02.g097900.t1.2 or Cre09.g387726.t1.1 or Cre02.g147302.t1.1

6. aspartate aminotransferase, cysteine forming, mitochondria, EC 2.6.1.1, 2.6.1.3
   Mercaptopyruvate + L-Glutamate -> L-Cysteine + 2-Oxoglutarate  (chloroplast)
   Genes: Cre02.g097900.t1.2 or Cre09.g387726.t1.1 or Cre06.g257950.t1.2

7. serine O-acetyltransferase, EC 2.3.1.30
   L-Serine + Acetyl-CoA -> O-Acetyl-L-serine + Coenzyme A  (chloroplast)
   Genes: Cre17.g713850.t1.1 or Cre10.g466750.t1.1 or Cre10.g466750.t2.1

8. cysteine synthase, EC 2.5.1.47, 2.5.1.65
   O-Acetyl-L-serine + Hydrogen sulfide -> L-Cysteine + Acetate  (chloroplast)
   Genes: Cre16.g664250.t1.2 or Cre16.g685550.t1.2 or Cre03.g172850.t1.2 or Cre08.g367600.t1.2

9. cysteine synthase, thioredoxin, EC 2.5.1.47, 2.5.1.49, 4.2.99.8
   O-Acetyl-L-serine + Thiosulfate + Reduced thioredoxin -> L-Cysteine + HSO3- + Oxidized thioredoxin + Acetate + H+  (chloroplast)
   Genes: (Cre01.g066552.t1.1 or Cre05.g243050.t1.2 or Cre10.g446100.t1.2) and (Cre08.g367600.t1.2 or Cre16.g664250.t1.2 or Cre03.g172850.t1.2 or Cre16.g685550.t1.2)

10. serine O-acetyltransferase, mitochondria, EC 2.3.1.30
   L-Serine + Acetyl-CoA -> O-Acetyl-L-serine + Coenzyme A  (mitochondria)
   Genes: Cre17.g713850.t1.1 or Cre10.g466750.t1.1 or Cre10.g466750.t2.1

11. aspartate aminotransferase, cysteate forming, mitochondria
   L-Cysteate + 2-Oxoglutarate <-> 3-Sulfopyruvate + L-Glutamate  (mitochondria)
   Genes: Cre02.g097900.t1.2 or Cre09.g387726.t1.1 or Cre06.g257950.t1.2 or Cre02.g147302.t1.1

12. aspartate aminotransferase, cysteine forming, EC 2.6.1.1, 2.6.1.3
   Mercaptopyruvate + L-Glutamate -> L-Cysteine + 2-Oxoglutarate  (mitochondria)
   Genes: Cre02.g097900.t1.2 or Cre09.g387726.t1.1

13. aspartate aminotransferase, glutamate forming, mitochondria, EC 2.6.1.1
   3-Sulfino-L-alanine + 2-Oxoglutarate -> 3-Sulfinopyruvate + L-Glutamate  (mitochondria)
   Genes: Cre02.g097900.t1.2 or Cre09.g387726.t1.1 or Cre06.g257950.t1.2 or Cre02.g147302.t1.1

14. cysteine---tRNA ligase
   ATP + L-Cysteine + tRNA(Cys) -> AMP + Diphosphate + L-Cysteinyl-tRNA(Cys) + H+  (cytosol)
   Genes: Cre03.g169850.t1.2 or Cre01.g069472.t1.1

15. Cysteine-tRNA aminoacylhydrolase
   L-Cysteinyl-tRNA(Cys) + H2O -> L-Cysteine + tRNA(Cys)  (cytosol)
   Genes: Cre17.g747297.t1.1 or Cre02.g076600.t1.2

Genes: Cre02.g097900.t1.2, Cre09.g387726.t1.1, Cre02.g147302.t1.1, Cre06.g257950.t1.2, Cre16.g669550.t1.2, Cre03.g163950.t1.1, Cre03.g174400.t1.2, Cre16.g664250.t1.2, Cre16.g685550.t1.2, Cre03.g172850.t1.2, Cre08.g367600.t1.2, Cre01.g066552.t1.1, Cre05.g243050.t1.2, Cre10.g446100.t1.2, Cre03.g169850.t1.2, Cre01.g069472.t1.1, Cre17.g747297.t1.1, Cre02.g076600.t1.2, Cre17.g713850.t1.1, Cre10.g466750.t1.1, Cre10.g466750.t2.1